AGORA2 Escherichia coli DEC4D: Methionine and cysteine metabolism
Organism: Escherichia coli DEC4D
29 reactions and 40 genes.

- L-homoserine + Succinyl-CoA → CoA + O-Succinyl-L-homoserine in the cytosol. homoserine O-succinyltransferase (EC 2.3.1.46), encoded by BC60_RS02795 or WP_001122786.1.
- L-cysteine + O-Succinyl-L-homoserine ⇌ L-cystathionine + H+ + Succinate in the cytosol. O-succinylhomoserine lyase reversible (EC 4.2.99.9), encoded by BC60_RS02985 or WP_001301705.1.
- L-cystathionine + H2O → L-homocysteine + Ammonium + Pyruvate in the cytosol. cystathionine b-lyase (EC 4.4.1.8), encoded by WP_001302355.1 or BC60_RS07870.
- S-Adenosyl-L-homocysteine + H2O ⇌ Adenosine + L-homocysteine in the cytosol. Adenosylhomocysteinase (EC 3.3.1.1), encoded by WP_000891621.1.
- 5-Methyltetrahydrofolate + L-homocysteine ⇌ H+ + L-methionine + 5,6,7,8-Tetrahydrofolate in the cytosol. 5-MethyltetrahydrofolateL-homocysteine S-methyltransferase (EC 2.1.1.13), encoded by BC60_RS02765.
- ATP + H2O + L-methionine → S-Adenosyl-L-methionine + phosphate + Diphosphate in the cytosol. Methionine Adenosyltransferase (EC 2.5.1.6), encoded by BC60_RS08200.
- 5 Methyltetrahydropteroyltri L glutamate + S-Adenosyl-L-homocysteine + H+ ⇌ S-Adenosyl-L-methionine + Tetrahydropteroyltri L glutamate in the cytosol. Methyltransferase (EC 2.1.1.-), encoded by BC60_RS03555 or WP_000153906.1.
- S-Adenosyl-L-methionine + (S)-Coclaurine ⇌ S-Adenosyl-L-homocysteine + H+ + (S)-N-Methylcoclaurine in the cytosol. S-adenosyl-L-methionine:(S)-coclaurine-N-methyltransferase, encoded by BC60_RS16585 or WP_001286573.1.
- S-Adenosyl-L-homocysteine + H2O ⇌ Adenine + S-Ribosyl-L-homocysteine in the cytosol. S-adenosylhomocysteine nucleosidase reversible (EC 3.2.2.9), encoded by BC60_RS00235 and BC60_RS00235.
- S-Ribosyl-L-homocysteine → 4,5-dihydroxy-2,3-pentanedione + L-homocysteine in the cytosol. S-ribosylhomocysteine cleavage enzyme (EC 4.4.1.21), encoded by BC60_RS09485 or WP_001130215.1.
- 5 Methyltetrahydropteroyltri L glutamate + L-homocysteine → L-methionine + Tetrahydropteroyltri L glutamate in the cytosol. 5 methyltetrahydropteroyltriglutamate homocysteine S methyltransferase (EC 2.1.1.14), encoded by WP_000153906.1 or BC60_RS03555.
- H2O + L-methionine → 2-Oxobutanoate + Methanethiol + Ammonium in the cytosol. methionine g lyase (EC 4.4.1.11), encoded by BC60_RS13505.
- H2O + O-Succinyl-L-homoserine ⇌ 2-Oxobutanoate + H+ + Ammonium + Succinate in the cytosol. O-succinylhomoserine lyase (elimination), reversible (EC 4.2.99.9), encoded by WP_001301705.1 or BC60_RS02985.
- L-methionine ⇌ 2-Aminobut-2-enoate + Methanethiol in the cytosol. L-methionine methanethiol-lyase, encoded by BC60_RS13505.
- L-Methionine Sulfoxide + Reduced thioredoxin ⇌ H2O + L-methionine + Oxidized thioredoxin in the cytosol. L-methionine-S-oxide reductase, reversible (EC 1.8.4.13, 1.8.4.14), encoded by BC60_RS01795.
- O-Acetyl-L-serine + Reduced thioredoxin + thiosulfate(2-) ⇌ Acetate + L-cysteine + H+ + Sulfite + Oxidized thioredoxin in the cytosol. cysteine synthase (Thiosulfate) (EC 2.5.1.47), encoded by BC60_RS10970.
- L-cysteine + H2O → Hydrogen sulfide + Ammonium + Pyruvate in the cytosol. Cysteine Desulfhydrase (EC 4.4.1.1), encoded by WP_001302355.1 or BC60_RS07870.
- O-Acetyl-L-serine + Hydrogen sulfide → Acetate + L-cysteine + H+ in the cytosol. cysteine synthase (EC 2.5.1.47), encoded by BC60_RS10970 or (BC60_RS10945 or WP_001301606.1).
- 2-Oxoglutarate + L-cysteine ⇌ L-glutamate + 3-mercaptopyruvate in the cytosol. Cysteine Transaminase (EC 2.6.1.1, 2.6.1.3), encoded by WP_000612040.1.
- 2-keto-4-methylthiobutyrate + L-glutamate → 2-Oxoglutarate + L-methionine in the cytosol. 2-keto-4-methylthiobutyrate transamination (EC 2.6.1.5, 2.6.1.57), encoded by BC60_RS22090.
- 3-mercaptopyruvate + Sulfite → Pyruvate + thiosulfate(2-) in the cytosol. 3-Mercaptopyruvate:Cyanide Sulfurtransferase (EC 2.8.1.2), encoded by BC60_RS21070 or WP_000951221.1.
- 3-Sulfolactate ⇌ H+ + Pyruvate + Sulfite in the cytosol. 3-sulfolactate bisulfite-lyase, encoded by WP_001237796.1 or BC60_RS14820.
- 3-Mercaptolactate + NAD+ ⇌ H+ + 3-mercaptopyruvate + NADH in the cytosol. 3-Mercaptolactate:NAD+ Oxidoreductase (EC 1.1.1.27), encoded by BC60_RS04850.
- hydrogen cyanide + 3-mercaptopyruvate → H+ + Pyruvate + thiocyanate in the cytosol. 3-Mercaptopyruvate Sulfurtransferase (EC 2.8.1.2), encoded by WP_000951221.1 or BC60_RS21070.
- O-Acetyl-L-homoserine + L-cysteine → Acetate + L-cystathionine + H+ in the cytosol. O-Acetyl-L-homoserine succinate-lyase (adding cysteine) (EC 2.5.1.48), encoded by BC60_RS02985 or WP_001301705.1.
- 3 S-Adenosyl-L-methionine ⇌ 3 5-Methylthioadenosine + 4 H+ + Nicotianamine in the cytosol. S-adenosyl-L-methionine:S-adenosyl-L-methionine 3-amino-3-carboxypropyltransferase, encoded by BC60_RS10970.
- Phosphoadenosine phosphosulfate + Reduced thioredoxin → 2 H+ + adenosine 3,5-bismonophosphate(4-) + Sulfite + Oxidized thioredoxin in the cytosol. RE3009C, encoded by (BC60_RS09130 and unknown gene) or (WP_000213028.1 or WP_000534648.1 or WP_000526515.1).
- Acetyl-CoA + L-serine → O-Acetyl-L-serine + CoA in the cytosol. Serine acetyltransferase (EC 2.3.1.30), encoded by BC60_RS04840 or WP_000888740.1 or WP_001277561.1.
- L-serine → Ammonium + Pyruvate in the cytosol. L-Serine Ammonia-Lyase Ec:4.3.1.17, encoded by (WP_000622103.1 or WP_000624305.1) or ((BC60_RS07370 or BC60_RS14025 or BC60_RS08940) and (BC60_RS14025 or BC60_RS07370 or BC60_RS08940)).

Genes: BC60_RS03555, WP_000153906.1, WP_000891621.1, BC60_RS00235, BC60_RS16585, WP_001286573.1, BC60_RS10970, WP_001302355.1, BC60_RS07870, BC60_RS10945, WP_001301606.1, WP_000612040.1, BC60_RS21070, WP_000951221.1, BC60_RS02795, WP_001122786.1, BC60_RS04850, BC60_RS08200, BC60_RS02985, WP_001301705.1, BC60_RS13505, BC60_RS01795, BC60_RS02765, BC60_RS09130, WP_000213028.1, WP_000534648.1, WP_000526515.1, BC60_RS09485, WP_001130215.1, BC60_RS04840, WP_000888740.1, WP_001277561.1, WP_001237796.1, BC60_RS14820, BC60_RS22090, WP_000622103.1, WP_000624305.1, BC60_RS07370, BC60_RS14025, BC60_RS08940